One subsystem of AGORA2 Helicobacter pylori Hp A 14, a genome-scale metabolic model of Helicobacter pylori Hp A 14, version 2.01: 13 reactions and 8 genes.
Reactions are grouped by the subsystem they have in other AGORA2 strains.

reaction | equation | compartment | EC | gene rule | PMID
Gamma-Coniceine reductase | gamma-Coniceine + Nicotinamide adenine dinucleotide phosphate - reduced <-> Coniine + Nicotinamide adenine dinucleotide phosphate | cytoplasm | - | WP_001169380.1 | -
hydroxycinnamoyl-CoA:anthocyanidin 3,5-diglucoside 5-O-glucoside-6-O-hydroxycinnamoyltransferase | Caffeoyl-CoA + Pelargonidin 3,5-di-beta-D-glucoside <-> Coenzyme A + proton + Pelargonidin 3-glucoside 5-caffeoylglucoside | cytoplasm | - | AYS46_RS03090 | -
hydroxycinnamoyl-CoA:anthocyanidin 3,5-diglucoside 5-O-glucoside-6-O-hydroxycinnamoyltransferase | Caffeoyl-CoA + Delphinidin 3,5-diglucoside <-> Coenzyme A + Delphinidin 3-glucoside 5-caffoyl-glucoside + proton | cytoplasm | - | AYS46_RS03090 | -
hydroxycinnamoyl-CoA:anthocyanidin 3,5-diglucoside 5-O-glucoside-6-O-hydroxycinnamoyltransferase | 4-coumaroyl-CoA(4-) + Pelargonidin 3,5-di-beta-D-glucoside <-> Pelargonidin 3-O-beta-D-glucoside 5-O-(6-coumaroyl-beta-D-glucoside) + Coenzyme A | cytoplasm | - | AYS46_RS03090 | -
hydroxycinnamoyl-CoA:anthocyanidin 3,5-diglucoside 5-O-glucoside-6-O-hydroxycinnamoyltransferase | 4-coumaroyl-CoA(4-) + Delphinidin 3,5-diglucoside <-> Delphinidin 3-O-beta-D-glucoside 5-O-(6-coumaroyl-beta-D-glucoside) + Coenzyme A | cytoplasm | - | AYS46_RS03090 | -
hydroxycinnamoyl-CoA:anthocyanidin 3,5-diglucoside 5-O-glucoside-6-O-hydroxycinnamoyltransferase | Caffeoyl-CoA + Cyanin <-> Cyanidin 3-glucoside 5-caffeoylglucoside + Coenzyme A + proton | cytoplasm | - | AYS46_RS03090 | -
hydroxycinnamoyl-CoA:anthocyanidin 3,5-diglucoside 5-O-glucoside-6-O-hydroxycinnamoyltransferase | 4-coumaroyl-CoA(4-) + Cyanin <-> Cyanidin 3-O-beta-D-glucoside 5-O-(6-coumaroyl-beta-D-glucoside) + Coenzyme A | cytoplasm | - | AYS46_RS03090 | -
Malonyl-CoA:anthranilate N-malonyltransferase | anthranilate + Malonyl-CoA <-> Coenzyme A + N-Malonylanthranilate | cytoplasm | - | AYS46_RS04105 | -
S-adenosyl-L-methionine:16-methoxy-2,3-dihydro-3-hydroxytabersonine N-methyltransferase | 16-Methoxy-2,3-dihydro-3-hydroxytabersonine + S-Adenosyl-L-methionine <-> S-Adenosyl-L-homocysteine + Deacetoxyvindoline + proton | cytoplasm | - | AYS46_RS01745 or WP_000062720.1 | -
S-Adenosyl-L-methionine:5,7,4-trihydroxyflavone 4-O-methyltransferase | S-Adenosyl-L-methionine + Apigenin <-> Acacetin + S-Adenosyl-L-homocysteine + proton | cytoplasm | - | AYS46_RS03420 | -
(R)-mandelate:NAD+ 2-oxidoreductase | Nicotinamide adenine dinucleotide + (R)-Mandelate <-> Benzoylformate + proton + Nicotinamide adenine dinucleotide - reduced | cytoplasm | - | WP_000860869.1 or AYS46_RS05435 | -
(R)-(+)-Citronellal:NAD+ Oxidoreductase | Water + Nicotinamide adenine dinucleotide + (R)-(+)-Citronellal <-> Citronellate + 2 proton + Nicotinamide adenine dinucleotide - reduced | cytoplasm | - | AYS46_RS05435 or WP_000860869.1 | -
(S)-(-)-Citronellal:NAD+ Oxidoreductase | Water + Nicotinamide adenine dinucleotide + (S)-3,7-Dimethyloct-6-enal <-> Citronellate + 2 proton + Nicotinamide adenine dinucleotide - reduced | cytoplasm | - | AYS46_RS05435 or WP_000860869.1 | -

Subsystem: Flavonoid, isoflavonoid, and polyphenol metabolism